AGORA 1.03 Bifidobacterium scardovii JCM 12489 = DSM 13734: Fatty acid oxidation
Organism: Bifidobacterium scardovii JCM 12489 = DSM 13734
3 reactions.

1. Acetyl Coenzyme A Carboxylase, EC 6.4.1.2
   Acetyl-CoA + ATP + Bicarbonate → ADP + H+ + Malonyl-CoA + phosphate  (cytosol)

2. Malonyl Coenzyme A-Acp Transacylase, EC 2.3.1.-, 2.3.1.0, 2.3.1.39
   acyl carrier protein + Malonyl-CoA ⇌ CoA + Malonyl-[acyl-carrier protein]  (cytosol)

3. Acetyl Coenzyme A Acp Transacylase, EC 2.3.1.-, 2.3.1.179, 2.3.1.180
   acyl carrier protein + Acetyl-CoA ⇌ Acetyl-ACP + CoA  (cytosol)